blankName (saracardoso/Metabolic_Models): Heme degradation
Organism: Homo sapiens
3 reactions and 3 genes.

1. Heme Oxygenase 1, EC 1.14.99.3
   5 H+ + heme + 3 NADPH + 3 O2 => biliverdin + CO + Fe2+ + 3 H2O + 3 NADP+  (cytosol)
   Genes: HMOX1 or HMOX2
   Evidence: PMID 16356137
   MetaNetX MNXR100681

2. Bilirubin Di-Glucuronide Production
   bilirubin-monoglucuronoside + UDP-glucuronate => bilirubin-bisglucuronoside + UDP  (endoplasmic reticulum)
   Genes: UGT1A8
   Evidence: PMID 6806320, 19880533 Closed in the default model.

3. UDP-Glucuronosyltransferase 1-10 Precursor, Cytosol
   bilirubin + UDP-glucuronate => bilirubin-monoglucuronoside + UDP  (cytosol)
   Evidence: PMID 21749716 Closed in the default model.